Vitamin B6 metabolism in Lentilactobacillus parabuchneri
Subsystem of Lactobacillus parabuchneri strain FAM23282 (Tjmoutinho/Lactobacillus), a genome-scale metabolic model of Lentilactobacillus parabuchneri. It holds 7 reactions and 6 genes.
The model file names no subsystems; reactions are grouped by the subsystem or pathway that their identifiers have in BiGG, VMH, KEGG or MetaCyc, so a group may be only a fragment of its pathway.

reaction | equation | compartment | EC | gene rule | PMID
D-erythrose 4-phosphate:NAD+ oxidoreductase | H2O + NAD + D-Erythrose4-phosphate → NADH + 2 H+ + 4-Phosphoerythronate | cytosol | 1.2.1.72 | 152331_._25_._peg_._1094 or 152331_._25_._peg_._1850 | -
ATP:pyridoxal 5'-phosphotransferase | ATP + Pyridoxal ⇌ ADP + Pyridoxal phosphate + H+ | cytosol | 2.7.1.35 | 152331_._25_._peg_._1759 or 152331_._25_._peg_._852 | -
O-Phospho-4-hydroxy-L-threonine phospho-lyase (adding water) | H2O + 4-(Phosphonooxy)-threonine → Phosphate + 4-Hydroxy-L-threonine | cytosol | 4.2.3.1 | 152331_._25_._peg_._853 | -
ATP:pyridoxine 5'-phosphotransferase | ATP + Pyridoxol ⇌ ADP + H+ + Pyridoxine phosphate | cytosol | 2.7.1.-, 2.7.1.35 | 152331_._25_._peg_._1759 or 152331_._25_._peg_._852 | -
ATP:pyridoxal 5'-phosphotransferase | ATP + PM ⇌ ADP + H+ + Pyridoxamine phosphate | cytosol | 2.7.1.35 | 152331_._25_._peg_._1759 or 152331_._25_._peg_._852 | -
O-Phospho-4-hydroxy-L-threonine:2-oxoglutarate aminotransferase | 2-Oxoglutarate + 4-(Phosphonooxy)-threonine ⇌ L-Glutamate + 2-Oxo-3-hydroxy-4-phosphobutanoate | cytosol | 2.6.1.52 | 152331_._25_._peg_._505 | -
Pyridoxal 5-phosphate synthase | L-Glutamine + Glyceraldehyde3-phosphate + D-Ribulose5-phosphate → 3 H2O + Phosphate + Pyridoxal phosphate + L-Glutamate + H+ | cytosol | - | - | -